AGORA2 Escherichia coli P0305260 4: Glycerophospholipid metabolism (part 1 of 2)
Organism: Escherichia coli P0305260 4
191 reactions and 27 genes.

- 14-methyl-hexa-decanoyl-ACP + Coenzyme A ⇌ acyl carrier protein + fa12coa,Anteiso-C17:0 CoA Anteisoheptadecanoyl-CoA in the cytosol. 14-methyl-hexa-decanoyl-ACP[acyl-carrier-protein] transferase (EC 2.3.1.180), encoded by ECP03052604_RS05915.
- 2-methylbutanoyl-CoA(4-) + acyl carrier protein ⇌ 2-methylbutanoyl-ACP,2-methylbutyryl-ACP + Coenzyme A in the cytosol. 2-methylbutanoyl-CoA[acyl-carrier-protein] transferase (EC 2.3.1.180), encoded by ECP03052604_RS05915.
- 12-methyl-tetra-decanoyl-ACP + Coenzyme A ⇌ acyl carrier protein + fa4coa,Anteiso-C15:0 CoA Anteisopentadecanoyl-CoA in the cytosol. 12-methyl-tetra-decanoyl-ACP[acyl-carrier-protein] transferase (EC 2.3.1.180), encoded by ECP03052604_RS05915.
- acyl carrier protein + isobutyryl-CoA(4-) ⇌ 2-methylpropionyl-ACP,isobutyryl-ACP + Coenzyme A in the cytosol. 2-methylpropionyl-CoA[acyl-carrier-protein] transferase (EC 2.3.1.180), encoded by ECP03052604_RS05915.
- 14-methyl-pentadecanoyl-ACP + Coenzyme A ⇌ acyl carrier protein + fa6coa,Iso-C16:0 CoA Isohexadecanoyl-CoA in the cytosol. 14-methyl-pentadecanoyl-ACP[acyl-carrier-protein] transferase (EC 2.3.1.180), encoded by ECP03052604_RS05915.
- 15-methyl-hexa-decanoyl-ACP + Coenzyme A ⇌ acyl carrier protein + fa11coa, Iso-C17:0 CoA Isoheptadecanoyl-CoA in the cytosol. 15-methyl-hexa-decanoyl-ACP[acyl-carrier-protein] transferase (EC 2.3.1.180), encoded by ECP03052604_RS05915.
- 13-methyl-tetra-decanoyl-ACP + Coenzyme A ⇌ acyl carrier protein + fa3coa,Iso-C15:0 CoA Isopentadecanoyl-CoA in the cytosol. 13-methyl-tetra-decanoyl-ACP[acyl-carrier-protein] transferase (EC 2.3.1.180), encoded by ECP03052604_RS05915.
- 12-methyl-tridecanoyl-ACP + Coenzyme A ⇌ acyl carrier protein + fa1coa,Iso-C14:0 CoA Isotetradecanoyl-CoA in the cytosol. 12-methyl-tridecanoyl-ACP[acyl-carrier-protein] transferase (EC 2.3.1.180), encoded by ECP03052604_RS05915.
- acyl carrier protein + Isovaleryl-CoA ⇌ 3-methylbutanoyl-ACP,isovaleryl-ACP + Coenzyme A in the cytosol. 3-methylbutanoyl-CoA[acyl-carrier-protein] transferase (EC 2.3.1.180), encoded by ECP03052604_RS05915.
- Coenzyme A + Palmitoyl-ACP (n-C16:0ACP) ⇌ acyl carrier protein + Palmitoyl-CoA (n-C16:0CoA) in the cytosol. hexadecanoyl-ACP[acyl-carrier-protein] transferase (EC 2.3.1.180), encoded by ECP03052604_RS05915.
- Coenzyme A + Octadecanoyl-ACP (n-C18:0ACP) ⇌ acyl carrier protein + Stearoyl-CoA (n-C18:0CoA) in the cytosol. stearyl-ACP[acyl-carrier-protein] transferase (EC 2.3.1.180), encoded by ECP03052604_RS05915.
- Coenzyme A + Myristoyl-ACP (n-C14:0ACP) ⇌ acyl carrier protein + Tetradecanoyl-CoA (n-C14:0CoA) in the cytosol. tetradecanoyl-ACP[acyl-carrier-protein] transferase (EC 2.3.1.180), encoded by ECP03052604_RS05915.
- 1-tetradecanoyl-sn-glycerol 3-phosphate + Tetradecanoyl-CoA (n-C14:0CoA) → Coenzyme A + 1,2-ditetradecanoyl-sn-glycerol 3-phosphate in the cytosol. myristoyl-1-acylglycerol-3-phosphate O-acyltransferase (EC 2.3.1.51), encoded by ECP03052604_RS16015.
- CTP + proton + 1,2-ditetradecanoyl-sn-glycerol 3-phosphate → CDP-1,2-ditetradecanoylglycerol + Diphosphate in the cytosol. CDP-diacylglycerol synthetase (n-C14:0) (EC 2.7.7.41), encoded by ECP03052604_RS00820.
- CDP-1,2-ditetradecanoylglycerol + Water → CMP + 2 proton + 1,2-ditetradecanoyl-sn-glycerol 3-phosphate in the cytosol. CDP-Diacylglycerol pyrophostatase (n-C14:0) (EC 3.6.1.26), encoded by ECP03052604_RS21065.
- CDP-1,2-ditetradecanoylglycerol + Glycerol 3-phosphate → CMP + proton + Phosphatidylglycerophosphate (ditetradecanoyl, n-C14:0) in the cytosol. Phosphatidylglycerol synthase (n-C14:0) (EC 2.7.8.5), encoded by ECP03052604_RS10175.
- Water + Phosphatidylglycerophosphate (ditetradecanoyl, n-C14:0) → Phosphatidylglycerol (ditetradecanoyl, n-C14:0) + hydrogenphosphate in the cytosol. phosphatidylglycerol phosphate phosphatase (n-C14:0) (EC 3.1.3.27), encoded by ECP03052604_RS02065 or ECP03052604_RS06830.
- 2 Phosphatidylglycerol (ditetradecanoyl, n-C14:0) ⇌ cardiolipin (tetratetradecanoyl, n-C14:0) + Glycerol in the cytosol. myristoyl-cardiolipin synthase (EC 2.7.8.-), encoded by ECP03052604_RS03990 or ECP03052604_RS06615.
- 2 Phosphatidylglycerol (dihexadecanoyl, n-C16:0) ⇌ cardiolipin (tetrahexadecanoyl, n-C16:0) + Glycerol in the cytosol. palmitoyl-cardiolipin synthase (EC 2.7.8.-), encoded by ECP03052604_RS03990 or ECP03052604_RS06615.
- 2 Phosphatidylglycerol (dioctadecanoyl, n-C18:0) ⇌ cardiolipin (tetraoctadecanoyl, n-C18:0) + Glycerol in the cytosol. stearoyl-cardiolipin synthase (EC 2.7.8.-), encoded by ECP03052604_RS06615 or ECP03052604_RS03990.
- 2 Phosphatidylglycerol (12-methyl-tetradecanoyl, anteiso-C15) ⇌ cardiolipin (12-methyl-tetradecanoyl, anteiso-C15) + Glycerol in the cytosol. anteisopentadecanoyl-cardiolipin synthase (EC 2.7.8.-), encoded by ECP03052604_RS03990 or ECP03052604_RS06615.
- 2 Phosphatidylglycerol (14-methyl-hexadecanoyl, anteiso-C17) ⇌ cardiolipin (14-methyl-hexadecanoyl, anteiso-C17) + Glycerol in the cytosol. anteisoheptadecanoyl-cardiolipin synthase (EC 2.7.8.-), encoded by ECP03052604_RS06615 or ECP03052604_RS03990.
- 2 Phosphatidylglycerol (12-methyltridecanoyl, iso-C14) ⇌ cardiolipin (12-methyl-tridecanoyl, iso-C14) + Glycerol in the cytosol. isotetradecanoyl-cardiolipin synthase (EC 2.7.8.-), encoded by ECP03052604_RS03990 or ECP03052604_RS06615.
- 2 Phosphatidylglycerol (13-methyltetradecanoyl, iso-C15) ⇌ cardiolipin (13-methyl-tetradecanoyl, iso-C15) + Glycerol in the cytosol. isopentadecanoyl-cardiolipin synthase (EC 2.7.8.-), encoded by ECP03052604_RS03990 or ECP03052604_RS06615.
- 2 Phosphatidylglycerol (14-methylpentadecanoyl, iso-C16) ⇌ cardiolipin (14-methyl-pentadecanoyl, iso-C16) + Glycerol in the cytosol. isohexadecanoyl-cardiolipin synthase (EC 2.7.8.-), encoded by ECP03052604_RS06615 or ECP03052604_RS03990.
- 2 Phosphatidylglycerol (15-methyl-hexadecanoyl, iso-C17) ⇌ cardiolipin (15-methyl-hexadecanoyl, iso-C17) + Glycerol in the cytosol. isoheptadecanoyl-cardiolipin synthase (EC 2.7.8.-), encoded by ECP03052604_RS03990 or ECP03052604_RS06615.
- Glycerol + Nicotinamide adenine dinucleotide → glycerone + proton + Nicotinamide adenine dinucleotide - reduced in the cytosol. Glycerol dehydrogenase (EC 1.1.1.6), encoded by ECP03052604_RS02890 or ECP03052604_RS21210.
- ATP + Glycerol → ADP + Glycerol 3-phosphate + proton in the cytosol. Glycerol Kinase (EC 2.7.1.30), encoded by ECP03052604_RS21105.
- Dodecanoyl-ACP (n-C12:0ACP) + Glycerol 3-phosphate → 1-acyl-sn-glycerol 3-phosphate(2-) + acyl carrier protein in the cytosol. glycerol-3-phosphate acyltransferase (C12:0) (EC 2.3.1.15), encoded by ECP03052604_RS21725 or (ECP03052604_RS16265 and ECP03052604_RS05905).
- 1-acyl-sn-glycerol 3-phosphate(2-) + Dodecanoyl-ACP (n-C12:0ACP) → acyl carrier protein + 1,2-didodecanoyl-sn-glycerol 3-phosphate in the cytosol. 1-tetradecanoyl-sn-glycerol 3-phosphate O-acyltransferase (n-C12:0) (EC 2.3.1.51), encoded by ECP03052604_RS16015.
- CTP + proton + 1,2-didodecanoyl-sn-glycerol 3-phosphate → CDP-1,2-didodecanoylglycerol + Diphosphate in the cytosol. CDP-diacylglycerol synthetase (n-C12:0) (EC 2.7.7.41), encoded by ECP03052604_RS00820.
- CDP-1,2-didodecanoylglycerol + Water → CMP + 2 proton + 1,2-didodecanoyl-sn-glycerol 3-phosphate in the cytosol. CDP-Diacylglycerol pyrophostatase (n-C12:0) (EC 3.6.1.26), encoded by ECP03052604_RS21065.
- CDP-1,2-didodecanoylglycerol + Glycerol 3-phosphate → CMP + proton + Phosphatidylglycerophosphate (didodecanoyl, n-C12:0) in the cytosol. Phosphatidylglycerol synthase (n-C12:0) (EC 2.7.8.5), encoded by ECP03052604_RS10175.
- Water + Phosphatidylglycerophosphate (didodecanoyl, n-C12:0) → Phosphatidylglycerol (didodecanoyl, n-C12:0) + hydrogenphosphate in the cytosol. phosphatidylglycerol phosphate phosphatase (n-C14:0) (EC 3.1.3.27), encoded by ECP03052604_RS02065 or ECP03052604_RS06830.
- CDP-1,2-didodecanoylglycerol + L-serine → CMP + proton + phosphatidylserine (didodecanoyl, n-C12:0) in the cytosol. Phosphatidylserine syntase (n-C12:0) (EC 2.7.8.8), encoded by ECP03052604_RS13640.
- proton + phosphatidylserine (didodecanoyl, n-C12:0) → Carbon dioxide + phosphatidylethanolamine (didodecanoyl, n-C12:0) in the cytosol. Phosphatidylserine decarboxylase (n-C12:0) (EC 4.1.1.65), encoded by ECP03052604_RS22450.
- 1-acyl-sn-glycerol 3-phosphate(2-) + Water → laurate + Glycerol 3-phosphate + proton in the cytosol. Lysophospholipase L1 (2-acylglycerophosphotidate, n-C12:0) (EC 3.1.1.5), encoded by ECP03052604_RS20585.
- Glycerol 3-phosphate + Myristoyl-ACP (n-C14:0ACP) → 1-tetradecanoyl-sn-glycerol 3-phosphate + acyl carrier protein in the cytosol. glycerol-3-phosphate acyltransferase (C14:0) (EC 2.3.1.15), encoded by ECP03052604_RS21725 or (ECP03052604_RS16265 and ECP03052604_RS05905).
- 1-tetradecanoyl-sn-glycerol 3-phosphate + Myristoyl-ACP (n-C14:0ACP) → acyl carrier protein + 1,2-ditetradecanoyl-sn-glycerol 3-phosphate in the cytosol. 1-tetradecanoyl-sn-glycerol 3-phosphate O-acyltransferase (n-C14:0) (EC 2.3.1.51), encoded by ECP03052604_RS16015.
- 1-tetradecanoyl-sn-glycerol 3-phosphate + Water → Glycerol 3-phosphate + proton + tetradecanoate (n-C14:0) in the cytosol. Lysophospholipase L1 (2-acylglycerophosphotidate, n-C14:0) (EC 3.1.1.5), encoded by ECP03052604_RS20585.
- Glycerol 3-phosphate + cis-tetradec-7-enoyl-[acyl-carrier protein] (n-C14:1) → 1-tetradec-7-enoyl-sn-glycerol 3-phosphate + acyl carrier protein in the cytosol. glycerol-3-phosphate acyltransferase (C14:1) (EC 2.3.1.15), encoded by ECP03052604_RS21725 or (ECP03052604_RS05905 and ECP03052604_RS16265).
- 1-tetradec-7-enoyl-sn-glycerol 3-phosphate + cis-tetradec-7-enoyl-[acyl-carrier protein] (n-C14:1) → acyl carrier protein + 1,2-ditetradec-7-enoyl-sn-glycerol 3-phosphate in the cytosol. 1-tetradec-7-enoyl-sn-glycerol 3-phosphate O-acyltransferase (n-C14:1) (EC 2.3.1.51), encoded by ECP03052604_RS16015.
- CTP + proton + 1,2-ditetradec-7-enoyl-sn-glycerol 3-phosphate → CDP-1,2-ditetradec-7-enoylglycerol + Diphosphate in the cytosol. CDP-diacylglycerol synthetase (n-C14:1) (EC 2.7.7.41), encoded by ECP03052604_RS00820.
- CDP-1,2-ditetradec-7-enoylglycerol + Water → CMP + 2 proton + 1,2-ditetradec-7-enoyl-sn-glycerol 3-phosphate in the cytosol. CDP-Diacylglycerol pyrophostatase (n-C14:1) (EC 3.6.1.26), encoded by ECP03052604_RS21065.
- CDP-1,2-ditetradec-7-enoylglycerol + Glycerol 3-phosphate → CMP + proton + Phosphatidylglycerophosphate (ditetradec-7-enoyl, n-C14:1) in the cytosol. Phosphatidylglycerol synthase (n-C14:1) (EC 2.7.8.5), encoded by ECP03052604_RS10175.
- Water + Phosphatidylglycerophosphate (ditetradec-7-enoyl, n-C14:1) → Phosphatidylglycerol (ditetradec-7-enoyl, n-C14:1) + hydrogenphosphate in the cytosol. phosphatidylglycerol phosphate phosphatase (n-C14:1) (EC 3.1.3.27), encoded by ECP03052604_RS02065 or ECP03052604_RS06830.
- CDP-1,2-ditetradec-7-enoylglycerol + L-serine → CMP + proton + phosphatidylserine (ditetradec-7-enoyl, n-C14:1) in the cytosol. Phosphatidylserine syntase (n-C14:1) (EC 2.7.8.8), encoded by ECP03052604_RS13640.
- proton + phosphatidylserine (ditetradec-7-enoyl, n-C14:1) → Carbon dioxide + phosphatidylethanolamine (ditetradec-7-enoyl, n-C14:1) in the cytosol. Phosphatidylserine decarboxylase (n-C14:1) (EC 4.1.1.65), encoded by ECP03052604_RS22450.
- 1-tetradec-7-enoyl-sn-glycerol 3-phosphate + Water → Glycerol 3-phosphate + proton + tetradecenoate (n-C14:1) in the cytosol. Lysophospholipase L1 (2-acylglycerophosphotidate, n-C14:1) (EC 3.1.1.5), encoded by ECP03052604_RS20585.
- Glycerol 3-phosphate + Palmitoyl-ACP (n-C16:0ACP) → 1-hexadecanoyl-sn-glycerol 3-phosphate + acyl carrier protein in the cytosol. glycerol-3-phosphate acyltransferase (C16:0) (EC 2.3.1.15), encoded by ECP03052604_RS21725 or (ECP03052604_RS05905 and ECP03052604_RS16265).
- 1-hexadecanoyl-sn-glycerol 3-phosphate + Palmitoyl-CoA (n-C16:0CoA) → Coenzyme A + 1,2-dihexadecanoyl-sn-glycerol 3-phosphate in the cytosol. palmitoyl-1-acylglycerol-3-phosphate O-acyltransferase (EC 2.3.1.51), encoded by ECP03052604_RS16015.
- CTP + proton + 1,2-dihexadecanoyl-sn-glycerol 3-phosphate → CDP-1,2-dihexadecanoylglycerol + Diphosphate in the cytosol. CDP-diacylglycerol synthetase (n-C16:0) (EC 2.7.7.41), encoded by ECP03052604_RS00820.
- CDP-1,2-dihexadecanoylglycerol + Water → CMP + 2 proton + 1,2-dihexadecanoyl-sn-glycerol 3-phosphate in the cytosol. CDP-Diacylglycerol pyrophostatase (n-C16:0) (EC 3.6.1.26), encoded by ECP03052604_RS21065.
- CDP-1,2-dihexadecanoylglycerol + Glycerol 3-phosphate → CMP + proton + Phosphatidylglycerophosphate (dihexadecanoyl, n-C16:0) in the cytosol. Phosphatidylglycerol synthase (n-C16:0) (EC 2.7.8.5), encoded by ECP03052604_RS10175.
- Water + Phosphatidylglycerophosphate (dihexadecanoyl, n-C16:0) → Phosphatidylglycerol (dihexadecanoyl, n-C16:0) + hydrogenphosphate in the cytosol. phosphatidylglycerol phosphate phosphatase (n-C16:0) (EC 3.1.3.27), encoded by ECP03052604_RS02065 or ECP03052604_RS06830.
- CDP-1,2-dihexadecanoylglycerol + L-serine → CMP + proton + phosphatidylserine (dihexadecanoyl, n-C16:0) in the cytosol. Phosphatidylserine syntase (n-C16:0) (EC 2.7.8.8), encoded by ECP03052604_RS13640.
- proton + phosphatidylserine (dihexadecanoyl, n-C16:0) → Carbon dioxide + phosphatidylethanolamine (dihexadecanoyl, n-C16:0) in the cytosol. Phosphatidylserine decarboxylase (n-C16:0) (EC 4.1.1.65), encoded by ECP03052604_RS22450.
- 1-hexadecanoyl-sn-glycerol 3-phosphate + Palmitoyl-ACP (n-C16:0ACP) → acyl carrier protein + 1,2-dihexadecanoyl-sn-glycerol 3-phosphate in the cytosol. 1-hexadecanoyl-sn-glycerol 3-phosphate O-acyltransferase (n-C16:0) (EC 2.3.1.51), encoded by ECP03052604_RS16015.
- 1-hexadecanoyl-sn-glycerol 3-phosphate + Water → Glycerol 3-phosphate + proton + Hexadecanoate (n-C16:0) in the cytosol. Lysophospholipase L1 (2-acylglycerophosphotidate, n-C16:0) (EC 3.1.1.5), encoded by ECP03052604_RS20585.
- Glycerol 3-phosphate + cis-hexadec-9-enoyl-[acyl-carrier protein] (n-C16:1) → 1-hexadec-9-enoyl-sn-glycerol 3-phosphate + acyl carrier protein in the cytosol. glycerol-3-phosphate acyltransferase (C16:1) (EC 2.3.1.15), encoded by ECP03052604_RS21725 or (ECP03052604_RS05905 and ECP03052604_RS16265).
- 1-hexadec-9-enoyl-sn-glycerol 3-phosphate + cis-hexadec-9-enoyl-[acyl-carrier protein] (n-C16:1) → acyl carrier protein + 1,2-dihexadec-9-enoyl-sn-glycerol 3-phosphate in the cytosol. 1-hexadec-7-enoyl-sn-glycerol 3-phosphate O-acyltransferase (n-C16:1) (EC 2.3.1.51), encoded by ECP03052604_RS16015.
- CTP + proton + 1,2-dihexadec-9-enoyl-sn-glycerol 3-phosphate → CDP-1,2-dihexadec-9-enoylglycerol + Diphosphate in the cytosol. CDP-diacylglycerol synthetase (n-C16:1) (EC 2.7.7.41), encoded by ECP03052604_RS00820.
- CDP-1,2-dihexadec-9-enoylglycerol + Water → CMP + 2 proton + 1,2-dihexadec-9-enoyl-sn-glycerol 3-phosphate in the cytosol. CDP-Diacylglycerol pyrophostatase (n-C16:1) (EC 3.6.1.26), encoded by ECP03052604_RS21065.
- CDP-1,2-dihexadec-9-enoylglycerol + Glycerol 3-phosphate → CMP + proton + Phosphatidylglycerophosphate (dihexadec-9-enoyl, n-C16:1) in the cytosol. Phosphatidylglycerol synthase (n-C16:1) (EC 2.7.8.5), encoded by ECP03052604_RS10175.
- Water + Phosphatidylglycerophosphate (dihexadec-9-enoyl, n-C16:1) → Phosphatidylglycerol (dihexadec-9-enoyl, n-C16:1) + hydrogenphosphate in the cytosol. phosphatidylglycerol phosphate phosphatase (n-C16:1) (EC 3.1.3.27), encoded by ECP03052604_RS02065 or ECP03052604_RS06830.
- CDP-1,2-dihexadec-9-enoylglycerol + L-serine → CMP + proton + phosphatidylserine (dihexadec-9-enoyl, n-C16:1) in the cytosol. Phosphatidylserine syntase (n-C16:1) (EC 2.7.8.8), encoded by ECP03052604_RS13640.
- proton + phosphatidylserine (dihexadec-9-enoyl, n-C16:1) → Carbon dioxide + phosphatidylethanolamine (dihexadec-9enoyl, n-C16:1) in the cytosol. Phosphatidylserine decarboxylase (n-C16:1) (EC 4.1.1.65), encoded by ECP03052604_RS22450.
- 1-hexadec-9-enoyl-sn-glycerol 3-phosphate + Water → Glycerol 3-phosphate + proton + Hexadecenoate (n-C16:1) in the cytosol. Lysophospholipase L1 (2-acylglycerophosphotidate, n-C16:1) (EC 3.1.1.5), encoded by ECP03052604_RS20585.
- Glycerol 3-phosphate + Octadecanoyl-ACP (n-C18:0ACP) → 1-octadecanoyl-sn-glycerol 3-phosphate + acyl carrier protein in the cytosol. glycerol-3-phosphate acyltransferase (C18:0) (EC 2.3.1.15), encoded by ECP03052604_RS21725 or (ECP03052604_RS05905 and ECP03052604_RS16265).
- 1-octadecanoyl-sn-glycerol 3-phosphate + Stearoyl-CoA (n-C18:0CoA) → Coenzyme A + 1,2-dioctadecanoyl-sn-glycerol 3-phosphate in the cytosol. stearoyl-1-acylglycerol-3-phosphate O-acyltransferase (EC 2.3.1.51), encoded by ECP03052604_RS16015.
- CTP + proton + 1,2-dioctadecanoyl-sn-glycerol 3-phosphate → CDP-1,2-dioctadecanoylglycerol + Diphosphate in the cytosol. CDP-diacylglycerol synthetase (n-C18:0) (EC 2.7.7.41), encoded by ECP03052604_RS00820.
- CDP-1,2-dioctadecanoylglycerol + Water → CMP + 2 proton + 1,2-dioctadecanoyl-sn-glycerol 3-phosphate in the cytosol. CDP-Diacylglycerol pyrophostatase (n-C18:0) (EC 3.6.1.26), encoded by ECP03052604_RS21065.
- CDP-1,2-dioctadecanoylglycerol + Glycerol 3-phosphate → CMP + proton + Phosphatidylglycerophosphate (dioctadecanoyl, n-C18:0) in the cytosol. Phosphatidylglycerol synthase (n-C18:0) (EC 2.7.8.5), encoded by ECP03052604_RS10175.
- Water + Phosphatidylglycerophosphate (dioctadecanoyl, n-C18:0) → Phosphatidylglycerol (dioctadecanoyl, n-C18:0) + hydrogenphosphate in the cytosol. phosphatidylglycerol phosphate phosphatase (n-C18:0) (EC 3.1.3.27), encoded by ECP03052604_RS02065 or ECP03052604_RS06830.
- CDP-1,2-dioctadecanoylglycerol + L-serine → CMP + proton + phosphatidylserine (dioctadecanoyl, n-C18:0) in the cytosol. Phosphatidylserine syntase (n-C18:0) (EC 2.7.8.8), encoded by ECP03052604_RS13640.
- proton + phosphatidylserine (dioctadecanoyl, n-C18:0) → Carbon dioxide + phosphatidylethanolamine (dioctadecanoyl, n-C18:0) in the cytosol. Phosphatidylserine decarboxylase (n-C18:0) (EC 4.1.1.65), encoded by ECP03052604_RS22450.
- 1-octadecanoyl-sn-glycerol 3-phosphate + Octadecanoyl-ACP (n-C18:0ACP) → acyl carrier protein + 1,2-dioctadecanoyl-sn-glycerol 3-phosphate in the cytosol. 1-octadecanoyl-sn-glycerol 3-phosphate O-acyltransferase (n-C18:0) (EC 2.3.1.51), encoded by ECP03052604_RS16015.
- 1-octadecanoyl-sn-glycerol 3-phosphate + Water → Glycerol 3-phosphate + proton + octadecanoate (n-C18:0) in the cytosol. Lysophospholipase L1 (2-acylglycerophosphotidate, n-C18:0) (EC 3.1.1.5), encoded by ECP03052604_RS20585.
- Glycerol 3-phosphate + cis-octadec-11-enoyl-[acyl-carrier protein] (n-C18:1) → 1-octadec-11-enoyl-sn-glycerol 3-phosphate + acyl carrier protein in the cytosol. glycerol-3-phosphate acyltransferase (C18:1) (EC 2.3.1.15), encoded by ECP03052604_RS21725 or (ECP03052604_RS05905 and ECP03052604_RS16265).
- 1-octadec-11-enoyl-sn-glycerol 3-phosphate + cis-octadec-11-enoyl-[acyl-carrier protein] (n-C18:1) → acyl carrier protein + 1,2-dioctadec-11-enoyl-sn-glycerol 3-phosphate in the cytosol. 1-octadec-7-enoyl-sn-glycerol 3-phosphate O-acyltransferase (n-C18:1) (EC 2.3.1.51), encoded by ECP03052604_RS16015.
- CTP + proton + 1,2-dioctadec-11-enoyl-sn-glycerol 3-phosphate → CDP-1,2-dioctadec-11-enoylglycerol + Diphosphate in the cytosol. CDP-diacylglycerol synthetase (n-C18:1) (EC 2.7.7.41), encoded by ECP03052604_RS00820.
- CDP-1,2-dioctadec-11-enoylglycerol + Water → CMP + 2 proton + 1,2-dioctadec-11-enoyl-sn-glycerol 3-phosphate in the cytosol. CDP-Diacylglycerol pyrophostatase (n-C18:1) (EC 3.6.1.26), encoded by ECP03052604_RS21065.
- CDP-1,2-dioctadec-11-enoylglycerol + Glycerol 3-phosphate → CMP + proton + Phosphatidylglycerophosphate (dioctadec-11-enoyl, n-C18:1) in the cytosol. Phosphatidylglycerol synthase (n-C18:1) (EC 2.7.8.5), encoded by ECP03052604_RS10175.
- Water + Phosphatidylglycerophosphate (dioctadec-11-enoyl, n-C18:1) → Phosphatidylglycerol (dioctadec-11-enoyl, n-C18:1) + hydrogenphosphate in the cytosol. phosphatidylglycerol phosphate phosphatase (n-C18:1) (EC 3.1.3.27), encoded by ECP03052604_RS02065 or ECP03052604_RS06830.
- CDP-1,2-dioctadec-11-enoylglycerol + L-serine → CMP + proton + phosphatidylserine (dioctadec-11-enoyl, n-C18:1) in the cytosol. Phosphatidylserine syntase (n-C18:1) (EC 2.7.8.8), encoded by ECP03052604_RS13640.
- proton + phosphatidylserine (dioctadec-11-enoyl, n-C18:1) → Carbon dioxide + phosphatidylethanolamine (dioctadec-11-enoyl, n-C18:1) in the cytosol. Phosphatidylserine decarboxylase (n-C18:1) (EC 4.1.1.65), encoded by ECP03052604_RS22450.
- 1-octadec-11-enoyl-sn-glycerol 3-phosphate + Water → Glycerol 3-phosphate + proton + octadecenoate (n-C18:1) in the cytosol. Lysophospholipase L1 (2-acylglycerophosphotidate, n-C18:1) (EC 3.1.1.5), encoded by ECP03052604_RS20585.
- fa4coa,Anteiso-C15:0 CoA Anteisopentadecanoyl-CoA + Glycerol 3-phosphate + proton → 1-anteisopentadecanoyl-sn-glycerol 3-phosphate (12-methyl-tetradecanoyl, anteiso-C15) + Coenzyme A in the cytosol. anteisopentadecanoyl-glycerol-3-phosphate O-acyltransferase (EC 2.3.1.15), encoded by ECP03052604_RS21725 or (ECP03052604_RS16265 and ECP03052604_RS05905).
- 1-anteisopentadecanoyl-sn-glycerol 3-phosphate (12-methyl-tetradecanoyl, anteiso-C15) + fa4coa,Anteiso-C15:0 CoA Anteisopentadecanoyl-CoA → Coenzyme A + proton + 1,2-dianteisopentadecanoyl-sn-glycerol 3-phosphate (12-methyl-tetradecanoyl, anteiso-C15) in the cytosol. anteisopentadecanoyl-1-acylglycerol-3-phosphate O-acyltransferase (EC 2.3.1.51), encoded by ECP03052604_RS16015.
- CTP + proton + 1,2-dianteisopentadecanoyl-sn-glycerol 3-phosphate (12-methyl-tetradecanoyl, anteiso-C15) → CDP-1,2-dianteisopentadecanoylglycerol (12-methyl-tetradecanoyl, anteiso-C15) + Diphosphate in the cytosol. anteisopentadecanoyl-phosphatidate cytidylyltransferase (EC 2.7.7.41), encoded by ECP03052604_RS00820.
- CDP-1,2-dianteisopentadecanoylglycerol (12-methyl-tetradecanoyl, anteiso-C15) + Glycerol 3-phosphate → CMP + proton + Phosphatidylglycerophosphate (12-methyl-tetradecanoyl, anteiso-C15) in the cytosol. anteisopentadecanoyl-CDPdiacylglycerolsn-glycerol-3-phosphate 3-phosphatidyltransferase (EC 2.7.8.5), encoded by ECP03052604_RS10175.
- Water + Phosphatidylglycerophosphate (12-methyl-tetradecanoyl, anteiso-C15) → Phosphatidylglycerol (12-methyl-tetradecanoyl, anteiso-C15) + hydrogenphosphate in the cytosol. anteisopentadecanoyl-Phosphatidylglycerophosphate phosphohydrolase (EC 3.1.3.27), encoded by ECP03052604_RS02065 or ECP03052604_RS06830.
- CDP-1,2-dianteisopentadecanoylglycerol (12-methyl-tetradecanoyl, anteiso-C15) + L-serine → CMP + proton + Phosphatidylserine (12-methyl-tetradecanoyl, anteiso-C15) in the cytosol. anteisopentadecanoyl-CDPdiacylglycerol-serine O-phosphatidyltransferase (EC 2.7.8.8), encoded by ECP03052604_RS13640.
- proton + Phosphatidylserine (12-methyl-tetradecanoyl, anteiso-C15) → Carbon dioxide + Phosphatidylethanolamine (12-methyl-tetradecanoyl, anteiso-C15) in the cytosol. anteisopentadecanoyl-phosphatidylserine decarboxylase (EC 4.1.1.65), encoded by ECP03052604_RS22450.
- fa12coa,Anteiso-C17:0 CoA Anteisoheptadecanoyl-CoA + Glycerol 3-phosphate → 1-anteisoheptadecanoyl-sn-glycerol 3-phosphate (14-methyl-hexadecanoyl, anteiso-C17) + Coenzyme A in the cytosol. anteisoheptadecanoyl-glycerol-3-phosphate O-acyltransferase (EC 2.3.1.15), encoded by ECP03052604_RS21725 or (ECP03052604_RS16265 and ECP03052604_RS05905).
- 1-anteisoheptadecanoyl-sn-glycerol 3-phosphate (14-methyl-hexadecanoyl, anteiso-C17) + fa12coa,Anteiso-C17:0 CoA Anteisoheptadecanoyl-CoA → Coenzyme A + 1,2-dianteisoheptadecanoyl-sn-glycerol 3-phosphate (14-methyl-hexadecanoyl, anteiso-C17) in the cytosol. anteisoheptadecanoyl-1-acylglycerol-3-phosphate O-acyltransferase (EC 2.3.1.51), encoded by ECP03052604_RS16015.
- CTP + proton + 1,2-dianteisoheptadecanoyl-sn-glycerol 3-phosphate (14-methyl-hexadecanoyl, anteiso-C17) → CDP-1,2-dianteisoheptadecanoylglycerol (14-methyl-hexadecanoyl, anteiso-C17) + Diphosphate in the cytosol. anteisoheptadecanoyl-phosphatidate cytidylyltransferase (EC 2.7.7.41), encoded by ECP03052604_RS00820.
- CDP-1,2-dianteisoheptadecanoylglycerol (14-methyl-hexadecanoyl, anteiso-C17) + Glycerol 3-phosphate → CMP + proton + Phosphatidylglycerophosphate (14-methyl-hexadecanoyl, anteiso-C17) in the cytosol. anteisoheptadecanoyl-CDPdiacylglycerolsn-glycerol-3-phosphate 3-phosphatidyltransferase (EC 2.7.8.5), encoded by ECP03052604_RS10175.